One subsystem of AGORA2 Acinetobacter pittii CIP 70 29, a genome-scale metabolic model of Acinetobacter pittii CIP 70 29, version 2.01: 4 reactions and 2 genes.

1. alpha,beta-Dihydroxyethyl-TPP:formaldehyde glycolaldehydetransferase
   alpha,beta-Dihydroxyethyl-ThDP + formaldehyde ⇌ glycerone + proton + Thiamine diphosphate  (cytosol)
   Genes: WP_005078364.1

2. D-Xylulose-5-phosphate:formaldehyde glycolaldehydetransferase
   formaldehyde + D-xylulose 5-phosphate(2-) ⇌ glycerone + Glyceraldehyde 3-phosphate  (cytosol)
   Genes: WP_005078364.1

3. formaldehyde dehydrogenase, EC 1.1.1, 1.1.1.284
   hydroxymethylglutathione + Nicotinamide adenine dinucleotide ⇌ S-formylglutathionate(1-) + proton + Nicotinamide adenine dinucleotide - reduced  (cytosol)
   Genes: F928_RS12820

4. S-(hydroxymethyl)glutathione:NADP+ oxidoreductase, EC 1.1.1.284
   S-(hydroxymethyl)glutathione(1-) + Nicotinamide adenine dinucleotide phosphate ⇌ S-formylglutathionate(1-) + proton + Nicotinamide adenine dinucleotide phosphate - reduced  (cytosol)
   Genes: F928_RS12820

Genes: WP_005078364.1, F928_RS12820

Subsystem: Methane metabolism